392828.3 (emmamglass/ProbioticsAndWomensHealth): Reactions with no subsystem
Organism: Actinomadura chibensis
139 reactions and 344 genes.
Identifiers like actw:F7P10_11735 are KEGG genes, often of other species, which seem to stand in for this genome's matching genes.

reaction | equation | compartment | EC | gene rule | PMID
Se-Adenosylselenohomocysteine hydrolase | Se-Adenosylselenohomocysteine + H2O <-> Selenohomocysteine + Adenosine | cytosol | 3.3.1.1 | actw:F7P10_11735 or shy:SHJG_1018 or actw:F7P10_11730 | -
L-Serine hydro-lyase (adding homocysteine) | L-Serine + Selenohomocysteine <-> Selenocystathionine + H2O | cytosol | 4.2.1.22 | tcu:Tcur_1048 | -
Selenocystathionine Lysteine-lyase (deaminating) | Selenocystathionine + H2O <-> NH3 + 2-Oxobutyrate + Selenocysteine | cytosol | 4.4.1.1 | actw:F7P10_03875 | -
(S)-2-Aceto-2-hydroxybutanoate pyruvate-lyase (carboxylating) | 2-Oxobutyrate + 2-Hydroxyethyl-ThPP <-> TPP + 2-Aceto-2-hydroxybutanoate | cytosol | 2.2.1.6 | now:GBF35_19055 or bgm:CAL15_03445 or euz:DVS28_a4232 or pdx:Psed_3705 or actw:F7P10_08730 or actw:F7P10_33155 or eke:EK0264_09105 or sphb:EP837_03781 or actw:F7P10_33160 or roa:Pd630_LPD00370 | -
(S)-2-Acetolactate pyruvate-lyase (carboxylating) | 2-Hydroxyethyl-ThPP + Pyruvate <-> TPP + (2S)-2-hydroxy-2-methyl-3-oxobutanoate | cytosol | 2.2.1.6 | now:GBF35_19055 or bgm:CAL15_03445 or euz:DVS28_a4232 or pdx:Psed_3705 or actw:F7P10_08730 or actw:F7P10_33155 or eke:EK0264_09105 or sphb:EP837_03781 or actw:F7P10_33160 or roa:Pd630_LPD00370 | -
2-Acetolactate pyruvate-lyase (carboxylating) | Pyruvate + 2-Hydroxyethyl-ThPP <-> TPP + ALCTT | cytosol | 2.2.1.6 | now:GBF35_19055 or bgm:CAL15_03445 or euz:DVS28_a4232 or pdx:Psed_3705 or actw:F7P10_08730 or actw:F7P10_33155 or eke:EK0264_09105 or sphb:EP837_03781 or actw:F7P10_33160 or roa:Pd630_LPD00370 | -
NADH:(quinone-acceptor) oxidoreductase | Vitamin K + NADH + H+ <-> Reduced Vitamin K + NAD | cytosol | 1.6.5.2 | actw:F7P10_11695 or mbd:MEBOL_003870 or jli:EXU32_14810 or slau:SLA_6773 or das:Daes_0512 or pdis:D8B20_19620 or muz:H4N58_00355 or dat:HRM2_16600 or trd:THERU_07680 or dpi:BN4_11775 or pact:CA264_10595 or rmg:Rhom172_2379 or mih:BJP65_12750 or psee:FRP1_12400 or lxl:KDY119_03607 or rfs:C1I64_12350 or scb:SCAB_4821 or sro:Sros_2210 | -
Acyl-CoA:methylmalonyl-CoA C-acyltransferase (decarboxylating, oxoacyl- and enoyl-reducing) | L-methylmalonyl-CoA + Acyl-CoA + NADPH + 4 H+ <-> Multi-methyl-branched acyl-CoA + H2O + NADP + CoA + CO2 | cytosol | 2.3.1.111 | fal:FRAAL1289 or mshg:MSG_01621 or mchi:AN480_07195 or src:M271_05855 | -
2-Propyn-1-al:NAD+ oxidoreductase | 2-Propyn-1-al + H2O + NAD <-> Propynoate + NADH + 2 H+ | cytosol | 1.2.1.3 | nml:Namu_1348 or tfu:Tfu_0744 or actw:F7P10_05025 or rop:ROP_pROB01-04030 or mll:B1R94_21535 or mtua:CSH63_13345 or roa:Pd630_LPD04390 or mva:Mvan_0904 or actw:F7P10_25560 or amyc:CU254_22060 or abai:IMCC26256_111342 | -
rxn03282 | 5beta-Cholestane-3alpha,7alpha,26-triol + NAD <-> NADH + H+ + 3alpha,7alpha-Dihydroxy-5beta-cholestan-26-al | cytosol | 1.1.1.1 | mkn:MKAN_07995 or rpc:RPC_2974 or btk:BT9727_0165 or hma:pNG7278 or hma:pNG7103 or rpb:RPB_1148 | -
3alpha,7alpha-Dihydroxy-5beta-cholestan-26-al:NAD+ oxidoreductase | 3alpha,7alpha-Dihydroxy-5beta-cholestan-26-al + H2O + NAD <-> 3alpha,7alpha-Dihydroxy-5beta-cholestanate + NADH + 2 H+ | cytosol | 1.2.1.3 | nml:Namu_1348 or tfu:Tfu_0744 or actw:F7P10_05025 or rop:ROP_pROB01-04030 or mll:B1R94_21535 or mtua:CSH63_13345 or roa:Pd630_LPD04390 or mva:Mvan_0904 or actw:F7P10_25560 or amyc:CU254_22060 or abai:IMCC26256_111342 | -
R07981_c | 2 1,3,7-Trimethyluric acid + 2 H2O + 3 O2 + 4 H+ -> 2 3,6,8-Trimethylallantoin + 2 CO2 + 2 H2O2 | cytosol | - | actw:F7P10_32560 | -
(FeFe)-hydrogenase | 2 H+ + 2 Reducedferredoxin <-> H2 + 2 Oxidizedferredoxin | cytosol | 1.12.7.2, 1.12.99.- | bih:BIP78_0247 or thg:TCELL_1277 or mfo:Metfor_0144 or tsi:TSIB_1299 or mfs:MFS40622_0212 or acf:AciM339_1163 or barc:AOA65_1722 or nth:Nther_0884 or barc:AOA65_1904 or ppd:Ppro_3524 | -
2-oxoglutarate synthase | CO2 + H+ + Succinyl-CoA + Reducedferredoxin <-> CoA + 2-Oxoglutarate + Oxidizedferredoxin | cytosol | 1.2.7.3 | actw:F7P10_24605 or pbf:CFX0092_A1556 or actw:F7P10_24600 or amo:Anamo_0227 | -
Hydrogen-sulfide:ferredoxin oxidoreductase | 7 H+ + Selenite + 6 Reducedferredoxin <-> 3 H2O + Selenide + 6 Oxidizedferredoxin | cytosol | 1.8.7.1 | tcu:Tcur_1788 | -
Zeta Carotene Hydrogen Donor Oxygen Oxidoreductase | Neurosporene + H2 -> zeta-Carotene | cytosol | - | nno:NONO_c55590 | -
O3-Acetyl-L-serine acetate-lyase (adding hydrogen sulfide) | O-Acetyl-L-serine + trdrd + H2S2O3 <-> L-Cysteine + trdox + Acetate + H+ + Sulfite | cytosol | 2.5.1.47, 2.5.1.49 | pfla:Pflav_073950 or mbry:B1812_01580 or actw:F7P10_27705 or led:BBK82_30485 | -
Citrate Oxaloacetate-Lyase (Forming Acetate From The Pro-S Carboxymethyl Group Of Citrate) | Citrate <-> Acetate + Oxaloacetate | cytosol | 4.1.3.6 | actw:F7P10_31430 or gbi:PG2T_05655 | -
Hydrogen Sulfide Nadp Oxidoreductase | 3 H2O + NADP + H2S <-> NADPH + 5 H+ + Sulfite | cytosol | - | dpg:DESPIGER_1696 or sdv:BN159_8139 or rpc:RPC_0660 | -
O-Succinylhomoserine (Thiol)-Lyase | L-Cysteine + O-Succinyl-L-homoserine -> Cystathionine + Succinate + H+ | cytosol | 2.5.1.48 | actw:F7P10_27845 or actw:F7P10_30120 | -
Protein biosynthesis | 0.5 L-Alanine + 0.25 L-Arginine + 0.5 L-Asparagine + 0.5 L-Aspartate + 0.05 L-Cysteine + 0.25 L-Glutamine + 0.5 L-Glutamate + 0.5 Glycine + 0.05 L-Histidine + 0.5 L-Isoleucine + 0.5 L-Leucine + 0.5 L-Lysine + 0.25 L-Methionine + 0.5 L-Phenylalanine + 0.25 L-Proline + 0.5 L-Serine + 0.5 L-Threonine + 0.05 L-Tryptophan + 0.25 L-Tyrosine + 0.5 L-Valine + H2O + 20 ATP -> Protein biosynthesis + 20 ADP + 20 Phosphate | cytosol | - | - | -
Biomass Reaction | 0.4 Protein biosynthesis + 0.15 RNA transcription + 0.05 DNA replication + 0.05 Lipid + 0.2 Cell Wall polymer + 0.2 Cofactor Pool + 20 H2O + 20 ATP -> Biomass + 20 ADP + 20 Phosphate | cytosol | - | - | -
dTDPglucose 4-epimerase | dTDPglucose <-> dTDP-galactose | cytosol | 5.1.3.2 | palg:HFP57_15710 or actw:F7P10_24205 or actw:F7P10_26445 or actw:F7P10_12650 or cwo:Cwoe_1547 or dra:DR_0711 or svc:STVA_20320 or ace:Acel_0471 or pir:VN12_00025 or bsol:FSW04_18620 or ssyi:EKG83_11525 or nfa:NFA_20820 or csph:CSPHI_00925 or dwd:DSCW_66420 or hru:Halru_1671 or actw:F7P10_04905 or actw:F7P10_00095 or actw:F7P10_32065 | -
Monocarboxylic acid amide amidohydrolase | Monocarboxylic acid amide + H2O <-> NH3 + Carboxylic acid | cytosol | 3.5.1.4 | mvq:MYVA_1393 or mft:XA26_16960 or lagg:B0E33_10030 or cwo:Cwoe_3880 or psee:FRP1_29385 or svl:Strvi_6178 or actw:F7P10_34750 or ntp:CRH09_23810 or amyc:CU254_20700 or actw:F7P10_08555 or sesp:BN6_10760 or vei:Veis_0353 or bsd:BLASA_1529 | -
2-Acylglycerol Acylhydrolase | 2-Glyceride + H2O <-> Carboxylic acid + H+ + Glycerol | cytosol | 3.1.1.23 | pmy:Pmen_2705 | -
cardiolipin synthase (periplasmic, n-C18:0) | 2 Phosphatidylglycerol dioctadecanoyl <-> Glycerol + cardiolipin tetraoctadecanoyl | cytosol | - | - | -
cardiolipin hydrolase (periplasm, n-C18:0) | cardiolipin tetraoctadecanoyl + H2O <-> 1,2-dioctadecanoyl-sn-glycerol 3-phosphate + Phosphatidylglycerol dioctadecanoyl | cytosol | - | - | -
Phospholipase A2 (phosphatidate, n-C18:0) (periplasm) | H2O + 1,2-dioctadecanoyl-sn-glycerol 3-phosphate <-> 2 H+ + ocdca + 1-octadecanoyl-sn-glycerol 3-phosphate | cytosol | 3.1.1.4 | - | -
Lysophospholipase L1 (2-acylglycerophosphotidate, n-C18:0) (periplasm) | 1-octadecanoyl-sn-glycerol 3-phosphate + H2O <-> ocdca + H+ + Glycerol-3-phosphate | cytosol | 3.1.1.5 | - | -
Phosphatidylglycerol synthase (n-C14:0) | CDP-1,2-ditetradecanoylglycerol + Glycerol-3-phosphate <-> Phosphatidylglycerophosphate ditetradecanoyl + CMP | cytosol | 2.7.8.5 | - | -
Lipid composition | 0.005 Phosphatidylglycerophosphate dihexadecanoyl + 0.005 Diglucosyl-1,2 dipalmitoylglycerol + 0.005 Monoglucosyl-1,2 dipalmitoylglycerol + 0.005 Phosphatidylglycerophosphate ditetradecanoyl + 0.005 Phosphatidylglycerol dioctadecanoyl + 0.005 Diglucosyl-1,2 dimyristoylglycerol + 0.005 Monoglucosyl-1,2 dimyristoylglycerol -> Lipid | cytosol | - | - | -
Glycerol-3-Phosphate: Acyl-Coa Acyltransferase (16:0) | H+ + Glycerol-3-phosphate + Palmitoyl-CoA <-> CoA + 1-hexadecanoyl-sn-glycerol 3-phosphate | cytosol | 2.3.1.15 | - | -
palmitoyl-1-acylglycerol-3-phosphate O-acyltransferase | 1-hexadecanoyl-sn-glycerol 3-phosphate + Palmitoyl-CoA <-> CoA + 1,2-dihexadecanoyl-sn-glycerol 3-phosphate | cytosol | 2.3.1.51 | - | -
CDP-Diacylglycerol pyrophostatase (n-C16:0) | CDP-1,2-dihexadecanoylglycerol + H2O <-> 1,2-dihexadecanoyl-sn-glycerol 3-phosphate + CMP + H+ | cytosol | 3.6.1.26 | - | -
diacylglycerol kinase (n-C16:0) | 1,2-Diacyl-sn-glycerol dihexadecanoyl + ATP <-> ADP + 1,2-dihexadecanoyl-sn-glycerol 3-phosphate | cytosol | 2.7.1.107 | - | -
Phosphatidylglycerol synthase (n-C16:0) | Glycerol-3-phosphate + CDP-1,2-dihexadecanoylglycerol <-> CMP + Phosphatidylglycerophosphate dihexadecanoyl | cytosol | 2.7.8.5 | - | -
Lysophospholipase L2 (2-acylglycerophosphotidate, n-C14:0) | H2O + 2-tetradecanoyl-sn-glycerol 3-phosphate <-> 2 H+ + Glycerol-3-phosphate + Myristic acid | cytosol | 3.1.1.5 | - | -
Phospholipase A1 (phosphatidate, n-C14:0) (periplasm) | 1,2-ditetradecanoyl-sn-glycerol 3-phosphate + H2O <-> Myristic acid + 2-tetradecanoyl-sn-glycerol 3-phosphate + H+ | cytosol | 3.1.1.32 | - | -
(18:1) Desaturase | NADH + O2 + H+ + ocdca <-> 2 H2O + NAD + octadecenoate | cytosol | 1.14.99.- | - | -
b-ketoacyl synthetase (n-C18:1) | 15 NADPH + Acetyl-CoA + 22 H+ + 8 Malonyl-CoA <-> octadecenoate + 7 H2O + 15 NADP + 9 CoA + 8 CO2 | cytosol | - | - | -
fatty-acid--CoA ligase (octadecenoate) | ATP + CoA + octadecenoate <-> Octadecenoyl-CoA + PPi + AMP | cytosol | - | - | -
Fatty acid oxidation (double bond on even num. carbon), peroxisomal | 8 H2O + 8 NAD + NADPH + 8 O2 + 8 CoA + Octadecenoyl-CoA <-> 8 NADH + NADP + 9 Acetyl-CoA + 8 H2O2 + 8 H+ | cytosol | - | - | -
Carnitine O-Acetyltransferase | Carnitine + Acetyl-CoA <-> O-Acetylcarnitine + CoA | cytosol | 2.3.1.7 | actw:F7P10_28190 or fsy:FsymDg_4262 | -
Acetyl-Coa Carboxylase (Biotin-Dependent) | Acetyl-CoA + Carboxybiotin-carboxyl-carrier protein <-> Malonyl-CoA + Holo-[carboxylase] | cytosol | 6.4.1.2 | rpm:RSPPHO_02317 | -
B-Ketoacyl Synthetase (Palmitate, N-C16:0) | 14 NADPH + Acetyl-CoA + 20 H+ + 7 Malonyl-CoA -> 6 H2O + 14 NADP + 8 CoA + 7 CO2 + Palmitate | cytosol | - | - | -
B-Ketoacyl Synthetase (Octadecanoate) | 16 NADPH + Acetyl-CoA + 23 H+ + 8 Malonyl-CoA -> 7 H2O + 16 NADP + 9 CoA + 8 CO2 + ocdca | cytosol | - | - | -
biotin carboxylase | ATP + H2CO3 + Holo-[carboxylase] <-> Carboxybiotin-carboxyl-carrier protein + ADP + Phosphate + H+ | cytosol | 6.3.4.14 | actw:F7P10_12400 or fal:FRAAL3198 or actw:F7P10_37920 or actw:F7P10_32080 | -
Fatty acid oxidation (tetradecanoate) | 6 NADH + PPi + AMP + 7 Acetyl-CoA + 7 H+ + 6 FADH2 -> 6 H2O + ATP + 6 NAD + 7 CoA + 6 FAD + Myristic acid | cytosol | - | - | -
Cofactor Pool | 0.005 Na+ + 0.005 Ca2+ + 0.005 K+ + 0.005 BIOT + 0.005 PAN + 0.005 Pyridoxol + 0.005 Folate + 0.005 Nicotinamide + 0.005 ABEE + 0.005 Riboflavin + 0.005 Thiamin + 0.005 Co2+ + 0.005 Mn2+ + 0.005 Mg + 0.005 Fe2+ + 0.005 Cl- + 0.005 Acetyl-CoA + 0.0005 CoA + 0.0005 FAD + 0.005 NAD + 0.005 NADH + 0.005 NADP + 0.005 NADPH + 0.005 ATP + 0.005 ADP + 0.5 Phosphate + 0.005 PPi + 0.005 GTP + 0.005 GDP -> Cofactor Pool | cytosol | - | - | -
Fatty acid oxidation (double bond on even num. carbon), peroxisomal | Hexadecenoyl-CoA + 7 H2O + 7 NAD + NADPH + 7 O2 + 7 CoA <-> 7 NADH + NADP + 8 Acetyl-CoA + 7 H2O2 + 7 H+ | cytosol | - | - | -
N-Acetylmuramoyl-Ala amidohydrolase | N-Acetylmuramoyl-Ala + H2O <-> N-Acetyl-D-muramoate + L-Alanine | cytosol | 3.5.1.28 | day:FV141_03825 or sala:ESZ53_09815 or noa:BKM31_47845 or cbol:CGC65_22710 or mfun:GXM21_06390 or meg:DKB62_00245 or actw:F7P10_23065 or gbr:Gbro_4855 or hli:HLI_21600 or micg:GJV80_20440 or tpro:Ga0080559_TMP894 or tfr:BR63_12665 or asm:MOUSESFB_0218 or sgo:SGO_2013 or roc:HF520_02550 or ssa:SSA_0860 | -
Methanol Hydrogen Peroxide Oxidoreductase | Methanol + H2O2 -> Formaldehyde + 2 H2O | cytosol | 1.11.1.21, 1.11.1.6, 1.11.1.7 | rsa:RSal33209_0845 or sct:SCAT_p0426 or actw:F7P10_21240 or hda:BB347_06100 or actw:F7P10_37725 | -
R04592 | (25S)-3alpha,7alpha,12alpha-Trihydroxy-5beta-cholestan-26-oyl-CoA + FAD <-> 3alpha,7alpha,12alpha-Trihydroxy-5beta-cholest-24-enoyl-CoA + FADH2 | cytosol | 1.3.99.- | mva:Mvan_2342 or mab:MAB_1070c or mlb:MLBr02563 | -
rxn03129 | 3alpha,7alpha-Dihydroxy-5beta-cholestanoyl-CoA + FAD <-> 3alpha,7alpha-Dihydroxy-5beta-cholest-24-enoyl-CoA + FADH2 | cytosol | 1.3.99.- | mva:Mvan_2342 or mab:MAB_1070c or mlb:MLBr02563 | -
4-(phosphonooxy)threonine:NAD oxidoreductase | NAD + 4-(Phosphonooxy)-threonine -> NADH + CO2 + 3-Amino-2-oxopropyl phosphate | cytosol | 1.1.1.262 | rhj:HZY79_12550 | -
Sterol Nadph Oxygen Oxidoreductase 14 Methyl Cleaving | 2 Obtusifoliol + 2 NADPH + 3 O2 -> 2 Formate + 2 delta8,14 -Sterol + 2 H2O + 2 NADP + 4 H+ | cytosol | - | mrm:A7982_00879 | -
Lanosterol Nadph Oxygen Oxidoreductase 14 Methyl Cleaving | 2 Lanosterol + 2 NADPH + 3 O2 -> 2 4,4-Dimethyl-5alpha-cholesta-8,14,24-trien-3beta-ol + 2 H2O + 2 NADP + 2 Formate + 4 H+ | cytosol | - | mrm:A7982_00879 | -
Pled | 2 GTP <-> cdiGMP + 2 PPi + 2 H+ | cytosol | 2.7.7.65 | kst:KSMBR1_1896 or mam:Mesau_03856 or brn:D1F64_13535 or aab:A4R43_11530 or agv:OJF2_25870 or mrm:A7982_06421 or pzu:PHZ_c1310 or sphy:CHN51_07405 or gba:J421_2715 or glo:Glov_3614 or ahu:A6A40_04110 or pcay:FRD00_28285 or sur:STAUR_2299 or mgm:Mmc1_2943 or ccx:COCOR_02309 or dal:Dalk_2974 or nmv:NITMOv2_0315 or hahe:ENC22_17075 or ros:CTJ15_09545 or rpod:E0E05_07375 or din:Selin_2550 or phb:HYN04_05140 or pmob:HG718_05420 or fra:Francci3_2523 or mbu:Mbur_1899 or ccro:CMC5_062170 or ctm:Cabther_A2208 or hba:Hbal_1992 or des:DSOUD_1479 or noh:G5V57_28515 or sfu:Sfum_3257 or bdm:EQG53_09465 | -
Dolichyl-phosphate-D-mannose:protein O-D-mannosyltransferase | Protein serine + Dolichyl phosphate D-mannose <-> O-D-Mannosylprotein + H+ + Dolichyl phosphate | cytosol | 2.4.1.109 | actw:F7P10_29740 or bsd:BLASA_0746 or kra:Krad_0362 | -
3'-Phosphoadenylylsulfate:phenol sulfotransferase | Phenol + 3-phosphoadenylylsulfate -> Arylsulfate + Adenosine 3-5-bisphosphate + H+ | cytosol | 2.8.2.1 | sna:Snas_6174 | -
3'(2'),5'-BISPHOSPHATE-NUCLEOTIDASE-RXN | Adenosine 3-5-bisphosphate + H2O -> Phosphate + AMP | cytosol | 3.1.3.7 | actw:F7P10_29890 or actw:F7P10_31450 or bsau:DWV08_02950 or kst:KSMBR1_2007 or psuu:Psuf_026890 or actw:F7P10_34920 or dal:Dalk_2742 | -
rxn02425 | H2O + L-methylmalonyl-CoA -> CoA + H+ + Methylmalonate | cytosol | - | sast:CD934_22975 | -
rxn02260 | ADP + Phosphate + 3-Hydroxypropanoyl-CoA -> Hydracrylic acid + ATP + CoA | cytosol | 3.1.2.4, 6.2.1.- | csy:CENSYa_0167 | -
(5-L-Glutamyl)-Peptide:Se-Methylselenocysteine 5-Glutamyltransferase | Se-Methylselenocysteine + (5-L-Glutamyl)-peptide <-> 5-L-Glutamyl-Se-methylselenocysteine + Peptide | cytosol | 2.3.2.2 | actw:F7P10_35975 or actw:F7P10_31695 or amd:AMED_0106 | -
gamma-glutamyltranspeptidase family protein | Leukotriene C4 + H2O <-> LTD4 + 2-Aminoglutaric acid | cytosol | 2.3.2.2 | actw:F7P10_35975 or actw:F7P10_31695 or amd:AMED_0106 | -
Gamma Glutamyl Beta Aminopropiononitrile Amidohydrolase | 2-Aminoglutaric acid + H+ + L-3-Cyanoalanine -> gamma-Glutamyl-3-aminopropiononitrile + H2O + CO2 | cytosol | - | actw:F7P10_35975 or actw:F7P10_31695 or amd:AMED_0106 | -
Cyanoglycoside glucohydrolase | Cyanoglycoside + H2O <-> Cyanohydrin + D-Glucose | cytosol | 3.2.1.21 | actw:F7P10_23795 or now:GBF35_11770 or actw:F7P10_06470 or noa:BKM31_32915 or ssyi:EKG83_28705 or tcu:Tcur_4773 or cphy:B5808_14730 or kau:B6264_18255 or mfol:DXT68_14260 or actw:F7P10_06280 | -
B-Galactosidase | D-Glucose + Galactose -> LACT + H2O | cytosol | 3.2.1.108, 3.2.1.23 | tte:TTE0061 or aex:Astex_3225 | -
UDP-glucose:ditrans,octacis-undecaprenyl-phosphate glucose phosphotransferase | (2Z,6Z,10Z,14Z,18Z,22Z,26Z,30Z,34E,38E)-3,7,11,15,19,23,27,31,35,39,43-undecamethyltetratetraconta-2,6,10,14,18,22,26,30,34,38,42-undecaen-1-yl phosphate + UDP-glucose <-> alpha-D-Glucopyranosyl-diphospho-ditrans,octacis-undecaprenol + UMP | cytosol | 2.7.8.31 | bbet:F8237_29140 or xca:xcc-b100_1714 or pbor:BSF38_00473 | -
Purine-Nucleoside:Phosphate Ribosyltransferase | Purine + Ribose 1-phosphate -> Nebularine + Phosphate | cytosol | 2.4.2.1 | actw:F7P10_12425 or apv:Apar_0977 or olo:ADJ70_08330 | -
CTP:tRNA cytidylyltransferase | CTP + tRNA with a 3' cytidine <-> tRNA with a 3' CC + PPi + H+ | cytosol | 2.7.7.72 | cub:BJK06_17850 or stq:Spith_1096 or sth:STH1805 or jpo:G7058_11125 | -
ATP:tRNA adenylyltransferase | tRNA with a 3' CC + ATP <-> tRNA with a 3' CCA end + PPi + H+ | cytosol | 2.7.7.72 | cub:BJK06_17850 or stq:Spith_1096 or sth:STH1805 or jpo:G7058_11125 | -
(2E,6E)-Farnesyl-Diphosphate Diphosphate-Lyase (Adding Water;Acetone-Geosmin-Forming) | 2 H2O + Farnesyldiphosphate -> PPi + H+ + Acetone + Geosmin | cytosol | 4.2.3.- | scz:ABE83_34050 or actw:F7P10_28090 or sve:SVEN_0269 | -
Acylphosphatase | 1,3-Bisphospho-D-glycerate + H2O -> 3-Phosphoglycerate + Phosphate + H+ | cytosol | 3.6.1.7 | actw:F7P10_33785 or pecq:AD017_30410 | -
R05617_c | 14 Farnesylfarnesylgeraniol + 37 1-4-Dihydroxy-2-naphthoate <-> 27 CO2 + 14 PPi + 135 H+ + 47 2dmmq7 | cytosol | - | actw:F7P10_34990 | -
Alpha-Amylase, Amy3, Putative / 1,4-Alpha-D-Glucan Glucanohydrolase, Putative | Starch <-> Dextrin | cytosol | 3.2.1.1 | actw:F7P10_32945 or actw:F7P10_03740 | -
tRNA-guanine:queuine tRNA-ribosyltransferase | Base Q + tRNA guanine <-> tRNA queuine + Guanine | cytosol | 2.4.2.29 | dex:HWD60_19000 | -
Geranylgeranyl Reductase | NADPH + 5 H+ + Geranylgeranyl diphosphate <-> NADP + Phytyl diphosphate | cytosol | - | rpm:RSPPHO_00051 or brl:BZG35_15510 or rru:Rru_A0629 | -
Pyridoxal-Dependent Decarboxylase Family Protein | Sphingosine 1-phosphate + 2 H+ <-> Hexadecanal + Phosphoethanolamine | cytosol | 4.1.2.27 | actw:F7P10_26590 | -
Histidinol dehydrogenase | H2O + 2 NAD + L-Histidinol <-> 2 NADH + 3 H+ + L-Histidine | cytosol | 1.1.1.23 | actw:F7P10_37170 | -
Nicotinate Nucleotide Pyrophosphate Phosphoribosyltransferase Carboxylating | 3 Quinolinate + H+ + 5 PRPP -> 13 CO + 6 PPi + 3 Nicotinate ribonucleotide | cytosol | - | actw:F7P10_16660 | -
Udp-N-Acetyl-D-Galactosamine:D-Glucuronyl-N-Acetyl-1,3-Beta-D-Galactosaminylproteoglycan Beta-1,4-N-Acetylgalactosaminyltransferase | D-Glucuronyl-N-acetyl-1,3-beta-D-galactosaminylproteoglycan + UDP-N-acetyl-D-galactosamine <-> N-Acetyl-beta-D-galactosaminyl-1,4-beta-D-glucuronyl-N-acetyl-1,3- beta-D-galactosaminylproteoglycan + UDP | cytosol | 2.4.1.175 | this:HZT40_01845 | -
[enzyme]-S-sulfanylcysteine:tRNA-uridine sulfurtransferase(ATP-hydrolysing) | tRNA uridine + C15812 + ATP <-> tRNA containing s2U + C15811 + PPi + AMP | cytosol | 2.8.1.4 | actw:F7P10_33075 | -
6-Phospho-Beta-D-Glucosyl-(1->4)-D-Glucose 6-Phosphoglucohydrolase | cellobiose 6-phoshate + H2O <-> beta-D-Glucose + beta-D-Glucose 6-phosphate | cytosol | 3.2.1.86 | src:M271_33150 or sro:Sros_5823 | -
Glucose 6-Phosphate Dehydrogenase (G6P-A) | NADP + 6-O-phosphonato-alpha-D-glucopyranose <-> NADPH + H+ + 6-phospho-D-glucono-1-5-lactone | cytosol | 1.1.1.49 | noa:BKM31_24825 or actw:F7P10_01225 | -
4a-hydroxytetrahydrobiopterin hydro-lyase | 4a-Hydroxytetrahydrobiopterin <-> Dihydrobiopterin + H2O | cytosol | 4.2.1.96 | ksk:KSE_68160 or tcu:Tcur_0924 or sna:Snas_1906 or actw:F7P10_00230 or cry:B7495_05565 or mll:B1R94_17890 | -
Melibiose Galactohydrolase (Glc-A) | H2O + Melibiose <-> Galactose + ALPHA-D-GLUCOSE | cytosol | - | mich:FJK98_14810 or kau:B6264_26150 or cwo:Cwoe_4885 | -
glutathione-disulfide reductase | NADH + H+ + Oxidized glutathione <-> NAD + 2 GSH | cytosol | 1.8.1.7 | mzh:Mzhil_1631 | -
ferreirin:NADP+ oxidoreductase | Dehydroferreirin + NADPH + 2 H+ <-> Ferreirin + NADP | cytosol | 1.3.1.45 | slc:SL103_33170 | -
ATP:N-acetyl-D-glucosamine 1-phosphotransferase | ATP + N-Acetyl-beta-D-glucosamine <-> 2-acetamido-2-deoxy-1-O-phosphonato-alpha-D-glucopyranose + ADP + H+ | cytosol | 2.7.1.162 | pacd:EGX94_02510 or lacs:H4075_01895 or dja:HY57_08770 | -
UDP-N-acetyl-D-glucosamine:protein-O-beta-N-acetyl-D-glucosaminyl transferase | [Protein]-L-serine + UDP-N-acetylglucosamine <-> [Protein]-3-O-(N-acetyl-D-glucosaminyl)-L-serine + UDP | cytosol | 2.4.1.255 | kuy:FY550_08610 or aza:AZKH_4523 | -
4-Carboxy-4-hydroxy-2-oxoadipate hydro-lyase | 4-Carboxy-4-hydroxy-2-oxoadipate <-> 4-Carboxy-2-oxo-3-hexenedioate + H2O | cytosol | 4.2.1.80 | ebw:BWG_0239 or actw:F7P10_40025 or actw:F7P10_01790 | -
Aconitate Hydratase, Glyoxysome | Citrate <-> Isocitrate | cytosol | 4.2.1.3 | actw:F7P10_05770 or actw:F7P10_39855 | -
2-dehydro-L-idonate:NADP+ 5-oxidoreductase | 2-Dehydro-D-galactonate + NADP <-> 2,5-diketo-D-gluconate + NADPH + H+ | cytosol | 1.1.1.274 | actw:F7P10_04050 or plab:C6361_13165 | -
R05659 | 2-Inosose -> D-2,3-Diketo 4-deoxy-epi-inositol + H2O | cytosol | - | tdf:H9L22_15080 or gez:FE251_09995 | -
Plastoquinol:oxidized-plastocyanin oxidoreductase | Plastoquinol-9 + 2 Oxidized plastocyanin <-> Plastoquinone A + 2 Reduced plastocyanin + 2 H+ | cytosol | 1.10.9.1 | bcv:Bcav_0242 or nsr:NS506_02730 or apib:G8C43_00700 or mpa:MAP_4218 | -
Plastoquinol:oxidized-plastocyanin oxidoreductase | Plastoquinol-1 + 2 Oxidized plastocyanin <-> Plastoquinone-1 + 2 H+ + 2 Reduced plastocyanin | cytosol | 1.10.9.1 | bcv:Bcav_0242 or nsr:NS506_02730 or apib:G8C43_00700 or mpa:MAP_4218 | -
Atp:L-Selenomethione S-Adenosyltransferase | H2O + ATP + Selenomethionine <-> Se-Adenosylselenomethionine + Phosphate + PPi + H+ | cytosol | 2.5.1.6 | actw:F7P10_36700 | -
Fructokinase | ATP + D-Fructose <-> ADP + H+ + D-fructose-6-phosphate | cytosol | 2.7.1.1, 2.7.1.4 | micg:GJV80_01630 | -
Udp Glucose Nad 6 Oxidoreductase | H2O + NAD + UDP-glucose -> NADH + 4 H+ + UDPglucuronate | cytosol | - | actw:F7P10_22820 or actw:F7P10_12145 or mpi:Mpet_1355 | -
Alpha-D-Glucuronate:N-Acetyl-Beta-D-Galactosaminyl-(1->4)-Beta-D-Glucuronosyl-Proteoglycan 3-Beta-Glucuronosyltransferase | N-Acetyl-beta-D-galactosaminyl-(1->4)-beta-D- glucuronosylproteoglycan + UDPglucuronate <-> beta-D-Glucuronosyl-(1->3)-N-acetyl-beta-D-galactosaminyl-(1->4)- beta-D-glucuronosylproteoglycan + UDP | cytosol | 2.4.1.226 | this:HZT40_01845 | -
N-acyl-L-homoserine-lactone lactonohydrolase | N-Acyl-L-homoserine lactone + H2O <-> N-Acyl-L-homoserine + H+ | cytosol | 3.1.1.81 | mmar:MODMU_2622 or psul:AU252_01315 | -
Acetaldehyde oxime hydro-lyase | Aldoxime <-> H2O + R-CN | cytosol | 4.99.1.5 | noh:G5V57_16060 | -
GDP-mannose:D-Glc-beta-(1->4)-Glc-alpha-1-diphospho-ditrans,octacis-undecaprenol 3-alpha-mannosyltransferase | D-Glc-beta-(1->4)-Glc-alpha-1-diphospho-ditrans,octacis-undecaprenol + GDP-mannose <-> D-Man-alpha-(1->3)-D-Glc-beta-(1->4)-D-Glc-alpha-1-diphospho-ditrans,octacis-undecaprenol + GDP | cytosol | 2.4.1.252 | hmc:HYPMC_1765 or labr:CHH27_23470 | -
2-Methyl-3-oxopropanoate:NAD+ oxidoreductase (CoA-propanoylating) | 3-Oxo-2-methylpropanoate + NAD + CoA <-> NADH + CO2 + Propionyl-CoA | cytosol | 1.2.1.27 | tcu:Tcur_3379 | -
Protein N6 Octanoyl Lysine Sulfur Sulfurtransferase | 2 S + S-Adenosyl-L-methionine + Protein N6-(octanoyl)lysine <-> L-Methionine + H+ + 5'-Deoxyadenosine + Protein N6-(lipoyl)lysine | cytosol | - | actw:F7P10_36155 | -
(3R)-3-hydroxyacyl-CoA hydro-lyase | (R)-3-Hydroxyacyl-CoA <-> trans-2-Enoyl-CoA + H2O | cytosol | 4.2.1.119 | naj:B1756_11370 or pcay:FRD00_09620 or htu:Htur_2338 | -
Os03g0599800 protein | UDP-L-arabinofuranose <-> UDP-L-arabinose | cytosol | 5.4.99.30 | tcu:Tcur_0635 | -
L-valine:NADP+ oxidoreductase (deaminating) | L-Valine + H2O + NADP <-> NADPH + NH3 + H+ + 3-Methyl-2-oxobutanoate | cytosol | 1.4.1.8 | actw:F7P10_23015 | -
3-Methyl-2-Oxobutanoate:Lipoamide Oxidoreductase(Decarboxylating And Acceptor-2-Methylpropanoylating) | 3-Methyl-2-oxobutanoate + Lipoamide + H+ -> S-(2-Methylpropionyl)-dihydrolipoamide + CO2 | cytosol | 1.2.4.4 | amd:AMED_7122 or ara:Arad_3395 or cag:Cagg_2096 or sta:STHERM_c19760 or vbl:L21SP4_02476 or amq:AMETH_1829 or phm:PSMK_10410 or nmv:NITMOv2_0059 or bsol:FSW04_02340 or kal:KALB_2837 | -
1.3.1.10-RXN | Acyl-[acyl-carrier protein] + NADP <-> trans-2,3-Dehydroacyl-[acyl-carrier protein] + NADPH + H+ | cytosol | 1.3.1.10, 1.3.1.104, 1.3.1.39 | aab:A4R43_12615 | -
Dihydrolipoyllysine-Residue (2-Methylpropanoyl)Transferase, Isovaleryl-Coa Forming | S-(3-Methylbutanoyl)-dihydrolipoamide + CoA <-> Dihydrolipoamide + Isovaleryl-CoA | cytosol | 2.3.1.168 | sphj:BSL82_05290 | -
Dihydrolipoamide Dehydrogenase | NAD + Dihydrolipoamide <-> NADH + H+ + Lipoamide | cytosol | 1.8.1.4 | tfa:BW733_02490 or sng:SNE_A01990 or thc:TCCBUS3UF1_20460 or actw:F7P10_27960 or dru:Desru_3401 or actw:F7P10_36175 | -
2-oxoisovalerate dehydrogenase, putative / 3-methyl-2-oxobutanoate dehydrogenase, putative / branched-chain alpha-keto acid dehydrogenase E1 alpha subunit, putative | 2-Oxo-3-methylvalerate + H+ + Lipoamide <-> S-(2-Methylbutanoyl)-dihydrolipoamide + CO2 | cytosol | 1.2.4.4 | amd:AMED_7122 or ara:Arad_3395 or cag:Cagg_2096 or sta:STHERM_c19760 or vbl:L21SP4_02476 or amq:AMETH_1829 or phm:PSMK_10410 or nmv:NITMOv2_0059 or bsol:FSW04_02340 or kal:KALB_2837 | -
Dihydrolipoyllysine-Residue (2-Methylpropanoyl)Transferase, 2-Methylbutanoyl-Coa Forming | CoA + S-(2-Methylbutanoyl)-dihydrolipoamide <-> Dihydrolipoamide + 2-Methylbutyryl-CoA | cytosol | 2.3.1.168 | sphj:BSL82_05290 | -
PYRUVATEDECARB-RXN | Pyruvate + H+ + Lipoamide -> CO2 + S-Acetyldihydrolipoamide | cytosol | 1.2.4.1 | noa:BKM31_07385 or actw:F7P10_07035 or mich:FJK98_16580 or actw:F7P10_06385 or leif:HF024_04680 or aeb:C6I20_12975 or actw:F7P10_22940 or actw:F7P10_06390 or amd:AMED_1985 or actw:F7P10_22935 or rha:RHA1_ro11030 or aef:GEV26_16605 or ace:Acel_1046 | -
7,8-Dihydrobiopterin:NADP+ oxidoreductase | 7,8-Dihydrobiopterin + NADP <-> Sepiapterin + NADPH + H+ | cytosol | 1.1.1.153 | scu:SCE1572_17400 | -
Gallate:oxygen 4,5-oxidoreductase (decyclizing) | O2 + Gallate -> 4-Carboxy-2-hydroxyhexa-2,4-dienedioate + 2 H+ | cytosol | 1.13.11.8 | avn:Avin_42210 | -
para-aminobenzoate synthetase component II | L-Glutamine + Chorismate -> Pyruvate + L-Glutamate + H+ + ABEE | cytosol | - | - | -
[Acyl-carrier-protein] acetyltransferase | CoA + Decanoyl-ACP <-> Decanoyl-CoA + ACP | cytosol | - | - | -
RNA transcription | 0.5 CTP + 0.5 UTP + 2 ATP + 0.5 GTP + H2O -> RNA transcription + 2 ADP + 2 Phosphate + PPi | cytosol | - | - | -
alcohol dehydrogenase [NAD(P)+] | Fenchyl alcohol + NAD + H+ <-> NADH + (R)-(+)-Citronellal | cytosol | 1.1.1.71 | - | -
Aldehyde Dehydrogenase [Nad(P)+] | H2O + NAD + (R)-(+)-Citronellal <-> NADH + Decanoate | cytosol | 1.2.1.5 | - | -
Peptidoglycan synthesis | Undecaprenyl-diphospho-N-acetylmuramoyl-(N-acetylglucosamine)-L-alanyl-gamma-D-glutamyl-L-lysyl-D-alanyl-D-alanine + Undecaprenyl-diphospho-N-acetylmuramoyl--N-acetylglucosamine-L-ala-D-glu-meso-2-6-diaminopimeloyl-D-ala-D-ala + 4 ATP + H2O -> generic peptidoglycan (mass) + Bactoprenyl diphosphate + 0.5 D-Alanine + 4 ADP + 4 Phosphate | cytosol | - | - | -
Gram positive cell wall biosynthesis | 0.05 Teichoic acid + 1.5 generic peptidoglycan (mass) -> Cell Wall polymer | cytosol | - | - | -
Sodium Pump | 2 K+ [extracellular] + 3 Na+ [extracellular] + H2O [extracellular] + ATP [cytosol] <-> ADP [cytosol] + Phosphate [cytosol] + H+ [cytosol] + 2 K+ [cytosol] + 3 Na+ [cytosol] | several | 3.6.3.9, 7.2.2.l | - | -
DNA replication | dATP + 0.5 dCTP + TTP + 0.5 dGTP + 4 ATP + H2O -> DNA replication + 4 ADP + 4 Phosphate + PPi | cytosol | - | - | -
myristoyl-UDP-glucosyltransferase (monoglucosyl) | 1,2-Diacyl-sn-glycerol ditetradecanoyl + UDP-glucose <-> UDP + Monoglucosyl-1,2 dimyristoylglycerol | cytosol | - | - | -
myristoyl-UDP-glucosyltransferase (diglucosyl) | Monoglucosyl-1,2 dimyristoylglycerol + UDP-glucose <-> Diglucosyl-1,2 dimyristoylglycerol + UDP | cytosol | - | - | -
palmitoyl-UDP-glucosyltransferase (monoglucosyl) | UDP-glucose + 1,2-Diacyl-sn-glycerol dihexadecanoyl <-> UDP + Monoglucosyl-1,2 dipalmitoylglycerol | cytosol | - | - | -
palmitoyl-UDP-glucosyltransferase (diglucosyl) | UDP-glucose + Monoglucosyl-1,2 dipalmitoylglycerol <-> UDP + Diglucosyl-1,2 dipalmitoylglycerol | cytosol | - | - | -
Teichoic acid biosynthesis | N-Acetyl-beta-D-mannosaminyl-1,4-N-acetyl-D- glucosaminyldiphosphoundecaprenol + CDPglycerol -> CMP + Teichoic acid | cytosol | - | - | -
diacylglycerol kinase (n-C14:0) | ATP + 1,2-Diacyl-sn-glycerol ditetradecanoyl <-> ADP + 1,2-ditetradecanoyl-sn-glycerol 3-phosphate | cytosol | 2.7.1.107 | - | -
CDP-diacylglycerol synthetase (n-C14:0) | CTP + 1,2-ditetradecanoyl-sn-glycerol 3-phosphate <-> PPi + H+ + CDP-1,2-ditetradecanoylglycerol | cytosol | 2.7.7.41 | - | -
Palmitoyl-CoA desaturase (n-C16:0CoA -> n-C16:1CoA) | NADPH + O2 + 2 H+ + Palmitoyl-CoA <-> 2 H2O + NADP + Hexadecenoyl-CoA | cytosol | - | - | -
Cytochrome C Oxidase | 4 Cytochrome c2+ + O2 + 4 H+ <-> 4 Cytochrome c3+ + 2 H2O | cytosol | 1.7.2.1, 1.9.3.1 | actw:F7P10_36265 or actw:F7P10_36335 or cqf:GBG65_17490 or hhy:Halhy_4875 or actw:F7P10_17365 or actw:F7P10_36270 | -
Nitrite:(acceptor) oxidoreductase | H2O + Nitrite + 2 Cytochrome c3+ <-> Nitrate + 3 H+ + 2 Cytochrome c2+ | cytosol | 1.7.99.4 | strc:AA958_29025 or mtuc:J113_12080 or sbh:SBI_07961 or mtu:Rv1736c or sbh:SBI_07962 or strd:NI25_14175 or srn:A4G23_04812 or amyy:YIM_22320 | -
AMP,sulfite:(acceptor) oxidoreductase | AMP + 2 Cytochrome c3+ + Selenite <-> 2 Cytochrome c2+ + Adenylylselenate | cytosol | 1.8.99.2 | hals:D7D81_17750 or deo:CAY53_05540 | -
ATP:adenylylsulfate 3'-phosphotransferase | Adenylylselenate + ATP <-> 3'-Phosphoadenylylselenate + ADP + H+ | cytosol | 2.7.1.25 | bra:BRADO1063 or nio:NITINOP_1277 or now:GBF35_34415 or rpe:RPE_1761 or boi:BLM15_06860 or dvn:HQ394_03370 or gba:J421_6045 or brc:BCCGELA001_32535 or taz:TREAZ_1731 or sno:Snov_3279 or actw:F7P10_29900 | -